# Lipopolysaccharide biosynthesis - Chlamydia trachomatis IU824
KEGG pathway ctri00540
Organism: Chlamydia trachomatis IU824 (Prokaryotes > Bacteria > Chlamydiota > Chlamydia)
Derived from the reference map by orthology, which does not show that the pathway is active here.
Class: Metabolism > Glycan biosynthesis and metabolism

## KDO2-lipid A biosynthesis, Raetz pathway, LpxL-LpxM type (module M00060, partly present)
(1) UDP-N-acetyl-alpha-D-glucosamine => UDP-3-O-(3-hydroxytetradecanoyl)-N-acetylglucosamine. (3R)-3-Hydroxytetradecanoyl-[acyl-carrier protein] + UDP-N-acetyl-alpha-D-glucosamine <=> Acyl-carrier protein + UDP-3-O-(3-hydroxytetradecanoyl)-N-acetylglucosamine (R04567, EC 2.3.1.129). Catalysed by UDP-N-acetylglucosamine acyltransferase: lpxA (BN197_5391).
(2) UDP-3-O-(3-hydroxytetradecanoyl)-N-acetylglucosamine => UDP-3-O-(3-hydroxytetradecanoyl)-D-glucosamine. UDP-3-O-(3-hydroxytetradecanoyl)-N-acetylglucosamine + H2O <=> UDP-3-O-(3-hydroxytetradecanoyl)-D-glucosamine + Acetate (R04587, EC 3.5.1.108). Catalysed by UDP-3-O-[3-hydroxymyristoyl] N-acetylglucosamine deacetylase: lpxC (BN197_5411).
(3) UDP-3-O-(3-hydroxytetradecanoyl)-D-glucosamine => UDP-2,3-bis(3-hydroxytetradecanoyl)glucosamine. UDP-3-O-(3-hydroxytetradecanoyl)-D-glucosamine + (3R)-3-Hydroxytetradecanoyl-[acyl-carrier protein] <=> UDP-2,3-bis(3-hydroxytetradecanoyl)glucosamine + Acyl-carrier protein (R04550, EC 2.3.1.191). Catalysed by UDP-3-O-[3-hydroxymyristoyl] glucosamine N-acyltransferase: lpxD (BN197_2431).
(4) UDP-2,3-bis(3-hydroxytetradecanoyl)glucosamine => Lipid X. Reaction R04549. No gene is listed for this step.
(5) UDP-2,3-bis(3-hydroxytetradecanoyl)glucosamine + Lipid X => Lipid A disaccharide. UDP-2,3-bis(3-hydroxytetradecanoyl)glucosamine + Lipid X <=> UDP + Lipid A disaccharide (R04606, EC 2.4.1.182). Catalysed by lipid-A-disaccharide synthase: lpxB (BN197_4151).
(6) Lipid A disaccharide => 2,3,2'3'-Tetrakis(3-hydroxytetradecanoyl)-D-glucosaminyl-1,6-beta-D-glucosamine 1,4'-bisphosphate. ATP + Lipid A disaccharide <=> ADP + 2,3,2'3'-Tetrakis(3-hydroxytetradecanoyl)-D-glucosaminyl-1,6-beta-D-glucosamine 1,4'-bisphosphate (R04657, EC 2.7.1.130). Catalysed by tetraacyldisaccharide 4'-kinase: BN197_4061.
(7) 2,3,2'3'-Tetrakis(3-hydroxytetradecanoyl)-D-glucosaminyl-1,6-beta-D-glucosamine 1,4'-bisphosphate => 3-Deoxy-D-manno-octulosonyl-lipid IV(A). 2,3,2'3'-Tetrakis(3-hydroxytetradecanoyl)-D-glucosaminyl-1,6-beta-D-glucosamine 1,4'-bisphosphate + CMP-3-deoxy-D-manno-octulosonate <=> 3-Deoxy-D-manno-octulosonyl-lipid IV(A) + CMP (R04658, EC 2.4.99.12). Catalysed by 3-deoxy-D-manno-octulosonic-acid transferase: gseA (BN197_2071).
(8) 3-Deoxy-D-manno-octulosonyl-lipid IV(A) => KDO2-lipid IVA. 3-Deoxy-D-manno-octulosonyl-lipid IV(A) + CMP-3-deoxy-D-manno-octulosonate <=> KDO2-lipid IVA + CMP (R05074, EC 2.4.99.13). Catalysed by 3-deoxy-D-manno-octulosonic-acid transferase: gseA.
(9) KDO2-lipid IVA => Lauroyl-KDO2-lipid IV(A). Dodecanoyl-[acyl-carrier protein] + KDO2-lipid IVA <=> Lauroyl-KDO2-lipid IV(A) + Acyl-carrier protein (R05146, EC 2.3.1.241). Catalysed by Kdo2-lipid IVA lauroyltransferase/acyltransferase: htrB (BN197_0101).
(10) Lauroyl-KDO2-lipid IV(A) => KDO2-lipid A. Reaction R05075. No gene is listed for this step.

## Further reactions
  D-Arabinose 5-phosphate => 3-Deoxy-D-manno-octulosonate 8-phosphate. 3-Deoxy-D-manno-octulosonate 8-phosphate + Orthophosphate <=> Phosphoenolpyruvate + D-Arabinose 5-phosphate + H2O (R03254, EC 2.5.1.55). Catalysed by 2-dehydro-3-deoxyphosphooctonate aldolase (KDO 8-P synthase): kdsA (BN197_6651).
  3-Deoxy-D-manno-octulosonate => CMP-3-deoxy-D-manno-octulosonate. CTP + 3-Deoxy-D-manno-octulosonate <=> Diphosphate + CMP-3-deoxy-D-manno-octulosonate (R03351, EC 2.7.7.38). Catalysed by 3-deoxy-manno-octulosonate cytidylyltransferase (CMP-KDO synthetase): kdsB (BN197_1811).
  Octadecanoyl-[acyl-carrier protein] + H. pylori KDO2-lipid IVA <=> Stearoyl-KDO2-lipid IVA + Acyl-carrier protein (R12193, EC 2.3.1.-). Catalysed by Kdo2-lipid IVA lauroyltransferase/acyltransferase: htrB.
  D-Arabinose 5-phosphate <=> D-Ribulose 5-phosphate (R01530, EC 5.3.1.13). Catalysed by arabinose-5-phosphate isomerase: BN197_4031.
  3-Deoxy-D-manno-octulosonyl-lipid IV(A) + CMP-3-deoxy-D-manno-octulosonate <=> Di[3-deoxy-D-manno-octulosonyl]-lipid IV(A) + CMP (R06285, EC 2.4.99.13). Catalysed by 3-deoxy-D-manno-octulosonic-acid transferase: gseA.
